# Biosynthesis of secondary metabolites - Erwinia sp. E602 (part 3 of 3)
KEGG pathway erwe01110
Organism: Erwinia sp. E602 (Prokaryotes > Bacteria > Enterobacteria > Erwinia)
Derived from the reference map by orthology, which does not show that the pathway is active here.

[Further reactions]
sn-Glycerol 3-phosphate <=> Glycerone phosphate. sn-Glycerol 3-phosphate + NADP+ <=> Glycerone phosphate + NADPH + H+ (R00844, EC 1.1.1.94). Catalysed by glycerol-3-phosphate dehydrogenase (NAD(P)+): gpsA.
sn-Glycerol 3-phosphate <=> Glycerone phosphate. sn-Glycerol 3-phosphate + FAD <=> Glycerone phosphate + FADH2 (R00848, EC 1.1.5.3). Catalysed by glycerol-3-phosphate dehydrogenase: GKQ23_02725.
sn-Glycerol 3-phosphate <=> 1-Acyl-sn-glycerol 3-phosphate. sn-Glycerol 3-phosphate + Acyl-CoA <=> 1-Acyl-sn-glycerol 3-phosphate + CoA (R00851, EC 2.3.1.15). Catalysed by glycerol-3-phosphate O-acyltransferase: plsB (GKQ23_21955).
sn-Glycerol 3-phosphate <=> 1-Acyl-sn-glycerol 3-phosphate. Acyl phosphate + sn-Glycerol 3-phosphate <=> 1-Acyl-sn-glycerol 3-phosphate + Orthophosphate (R12241, EC 2.3.1.275). Catalysed by acyl phosphate:glycerol-3-phosphate acyltransferase: plsY (GKQ23_04275).
D-Ribulose 5-phosphate <=> D-Xylulose 5-phosphate (R01529, EC 5.1.3.1). Catalysed by ribulose-phosphate 3-epimerase: GKQ23_02880.
2-Polyprenyl-6-methoxyphenol <=> 2-Polyprenyl-6-methoxy-1,4-benzoquinone. 2-Polyprenyl-6-methoxyphenol + Oxygen <=> 2-Polyprenyl-6-methoxy-1,4-benzoquinone + H2O (R08773, EC 1.14.13.-). Catalysed by 2-octaprenyl-6-methoxyphenol hydroxylase: ubiH.
2-Polyprenyl-6-methoxy-1,4-benzoquinone <=> 2-Polyprenyl-3-methyl-6-methoxy-1,4-benzoquinone. 2-Polyprenyl-6-methoxy-1,4-benzoquinone + S-Adenosyl-L-methionine <=> 2-Polyprenyl-3-methyl-6-methoxy-1,4-benzoquinone + S-Adenosyl-L-homocysteine (R08774). Catalysed by demethylmenaquinone methyltransferase / 2-methoxy-6-polyprenyl-1,4-benzoquinol methylase: ubiE.
2-Polyprenyl-3-methyl-6-methoxy-1,4-benzoquinone <=> 2-Polyprenyl-3-methyl-5-hydroxy-6-methoxy-1,4-benzoquinone. 2-Polyprenyl-3-methyl-6-methoxy-1,4-benzoquinone + Reduced acceptor + Oxygen <=> 2-Polyprenyl-3-methyl-5-hydroxy-6-methoxy-1,4-benzoquinone + Acceptor + H2O (R08775, EC 1.14.13.-). Catalysed by 3-demethoxyubiquinol 3-hydroxylase: ubiF.
D-Fructose 6-phosphate <=> D-Fructose 1,6-bisphosphate. ATP + D-Fructose 6-phosphate <=> ADP + D-Fructose 1,6-bisphosphate (R00756, EC 2.7.1.11). Catalysed by 6-phosphofructokinase 1: GKQ23_21405, pfkA (GKQ23_22925).
D-Fructose 1,6-bisphosphate <=> Glycerone phosphate + D-Glyceraldehyde 3-phosphate (R01068, EC 4.1.2.13). Catalysed by fructose-bisphosphate aldolase, class II: fbaA (GKQ23_05250).
D-Glyceraldehyde 3-phosphate <=> Glycerone phosphate (R01015, EC 5.3.1.1). Catalysed by triosephosphate isomerase (TIM): GKQ23_01150, tpiA (GKQ23_22855).
D-Glyceraldehyde 3-phosphate <=> 3-Phospho-D-glyceroyl phosphate. D-Glyceraldehyde 3-phosphate + Orthophosphate + NAD+ <=> 3-Phospho-D-glyceroyl phosphate + NADH + H+ (R01061, EC 1.2.1.12). Catalysed by glyceraldehyde 3-phosphate dehydrogenase (phosphorylating): gapA (GKQ23_13405).
D-Glyceraldehyde 3-phosphate + D-Fructose 6-phosphate <=> D-Erythrose 4-phosphate + D-Xylulose 5-phosphate. D-Fructose 6-phosphate + D-Glyceraldehyde 3-phosphate <=> D-Erythrose 4-phosphate + D-Xylulose 5-phosphate (R01067, EC 2.2.1.1). Catalysed by transketolase: GKQ23_01045, GKQ23_01050, tkt (GKQ23_05235), tkt (GKQ23_07380).
D-Glyceraldehyde 3-phosphate + Sedoheptulose 7-phosphate <=> D-Xylulose 5-phosphate + D-Ribose 5-phosphate. Sedoheptulose 7-phosphate + D-Glyceraldehyde 3-phosphate <=> D-Ribose 5-phosphate + D-Xylulose 5-phosphate (R01641, EC 2.2.1.1). Catalysed by transketolase: GKQ23_01045, GKQ23_01050, tkt.
D-Ribose 5-phosphate <=> 5-Phospho-alpha-D-ribose 1-diphosphate. ATP + D-Ribose 5-phosphate <=> AMP + 5-Phospho-alpha-D-ribose 1-diphosphate (R01049, EC 2.7.6.1). Catalysed by ribose-phosphate pyrophosphokinase: prs (GKQ23_02995), prs (GKQ23_10385).
D-Ribose 5-phosphate <=> D-Ribulose 5-phosphate (R01056, EC 5.3.1.6). Catalysed by ribose 5-phosphate isomerase A: rpiA (GKQ23_05275); ribose 5-phosphate isomerase B: rpiB (GKQ23_01130).
D-Glyceraldehyde 3-phosphate + Sedoheptulose 7-phosphate <=> D-Erythrose 4-phosphate + D-Fructose 6-phosphate. Sedoheptulose 7-phosphate + D-Glyceraldehyde 3-phosphate <=> D-Erythrose 4-phosphate + D-Fructose 6-phosphate (R08575, EC 2.2.1.2). Catalysed by transaldolase: tal (GKQ23_07385), tal (GKQ23_20250).
D-Fructose 6-phosphate <=> D-Fructose 1,6-bisphosphate. D-Fructose 1,6-bisphosphate + H2O <=> D-Fructose 6-phosphate + Orthophosphate (R00762, EC 3.1.3.11). Catalysed by fructose-1,6-bisphosphatase II: glpX (GKQ23_22830); fructose-1,6-bisphosphatase I: GKQ23_20990.
L-2-Aminoadipate <=> 2-Oxoadipate. L-2-Aminoadipate + 2-Oxoglutarate <=> 2-Oxoadipate + L-Glutamate (R01939, EC 2.6.1.39). Catalysed by 2-aminoadipate transaminase: GKQ23_11405.
2-Oxoadipate <=> Glutaryl-CoA. 2-Oxoadipate + CoA + NAD+ <=> Glutaryl-CoA + CO2 + NADH + H+ (R01933, EC 1.2.1.-). Catalysed by dihydrolipoyl dehydrogenase: lpdA; 2-oxoglutarate dehydrogenase E2 component (dihydrolipoamide succinyltransferase): odhB.
Indole <=> L-Tryptophan. L-Serine + Indole <=> L-Tryptophan + H2O (R00674, EC 4.2.1.20). Catalysed by tryptophan synthase alpha chain: trpA; tryptophan synthase beta chain: trpB.
S-Adenosyl-L-methionine <=> S-Adenosylmethioninamine. S-Adenosyl-L-methionine + H+ <=> S-Adenosylmethioninamine + CO2 (R00178, EC 4.1.1.50). Catalysed by S-adenosylmethionine decarboxylase: speD (GKQ23_19665).
Shikimate <=> 3-Dehydroshikimate. Shikimate + PQQ <=> 3-Dehydroshikimate + PQQH2 (R02415, EC 1.1.5.8). Catalysed by quinate dehydrogenase (quinone): GKQ23_02230, GKQ23_07045.
Urea <=> Urea-1-carboxylate. ATP + Urea + HCO3- <=> ADP + Orthophosphate + Urea-1-carboxylate (R00774, EC 6.3.4.6). Catalysed by urea/guanidine carboxylase: uca (GKQ23_18020).
Urea-1-carboxylate <=> CO2. Urea-1-carboxylate + H2O <=> 2 CO2 + 2 Ammonia (R00005, EC 3.5.1.54). Catalysed by allophanate hydrolase: atzF (GKQ23_18015).
L-Arginine <=> Agmatine. L-Arginine <=> Agmatine + CO2 (R00566, EC 4.1.1.19). Catalysed by arginine decarboxylase: speA (GKQ23_05150).
Agmatine <=> Putrescine. Agmatine + H2O <=> Putrescine + Urea (R01157, EC 3.5.3.11). Catalysed by agmatinase: speB (GKQ23_05155).
Prephenate <=> 3-(4-Hydroxyphenyl)pyruvate. Prephenate + NAD+ <=> 3-(4-Hydroxyphenyl)pyruvate + CO2 + NADH + H+ (R01728, EC 1.3.1.12). Catalysed by chorismate mutase / prephenate dehydrogenase: tyrA.
Isocitrate <=> Oxalosuccinate. Isocitrate + NADP+ <=> Oxalosuccinate + NADPH + H+ (R01899, EC 1.1.1.42). Catalysed by isocitrate dehydrogenase: GKQ23_09910.
Oxalosuccinate <=> 2-Oxoglutarate. Oxalosuccinate <=> 2-Oxoglutarate + CO2 (R00268, EC 1.1.1.42). Catalysed by isocitrate dehydrogenase: GKQ23_09910.
(S)-Malate <=> Oxaloacetate. (S)-Malate + Quinone <=> Oxaloacetate + Hydroquinone (R00361, EC 1.1.5.4). Catalysed by malate dehydrogenase (quinone): mqo (GKQ23_12150), mqo (GKQ23_22870).
(S)-Malate <=> Fumarate. (S)-Malate <=> Fumarate + H2O (R01082, EC 4.2.1.2). Catalysed by fumarate hydratase, class I: GKQ23_10200; fumarate hydratase, class II: fumC (GKQ23_11555).
D-Glucose 1-phosphate <=> alpha-D-Glucose 6-phosphate (R00959, EC 5.4.2.2). Catalysed by phosphoglucomutase: GKQ23_17410.
alpha-D-Glucose 6-phosphate <=> beta-D-Glucose 6-phosphate (R02739, EC 5.1.3.15, 5.3.1.9). Catalysed by glucose-6-phosphate 1-epimerase: GKQ23_13410; glucose-6-phosphate isomerase: GKQ23_21995.
beta-D-Glucose 6-phosphate <=> D-Glucono-1,5-lactone 6-phosphate. beta-D-Glucose 6-phosphate + NADP+ <=> D-Glucono-1,5-lactone 6-phosphate + NADPH + H+ (R02736, EC 1.1.1.363, 1.1.1.49). Catalysed by glucose-6-phosphate 1-dehydrogenase: zwf (GKQ23_14065).
D-Glucono-1,5-lactone 6-phosphate <=> 6-Phospho-D-gluconate. D-Glucono-1,5-lactone 6-phosphate + H2O <=> 6-Phospho-D-gluconate (R02035, EC 3.1.1.31). Catalysed by 6-phosphogluconolactonase: GKQ23_00865, GKQ23_04940, GKQ23_17130.
6-Phospho-D-gluconate <=> D-Ribulose 5-phosphate. 6-Phospho-D-gluconate + NADP+ <=> D-Ribulose 5-phosphate + CO2 + NADPH + H+ (R01528, EC 1.1.1.44). Catalysed by 6-phosphogluconate dehydrogenase: gndA (GKQ23_09130).
6-Phospho-D-gluconate <=> D-Ribulose 5-phosphate. 6-Phospho-D-gluconate + NAD+ <=> D-Ribulose 5-phosphate + CO2 + NADH + H+ (R10221, EC 1.1.1.343). Catalysed by 6-phosphogluconate dehydrogenase: gndA.
beta-D-Glucose 6-phosphate <=> D-Glucono-1,5-lactone 6-phosphate. beta-D-Glucose 6-phosphate + NAD+ <=> D-Glucono-1,5-lactone 6-phosphate + NADH + H+ (R10907, EC 1.1.1.363). Catalysed by glucose-6-phosphate 1-dehydrogenase: zwf.
alpha-D-Glucose 6-phosphate <=> beta-D-Fructose 6-phosphate (R02740, EC 5.3.1.9). Catalysed by glucose-6-phosphate isomerase: GKQ23_21995.
alpha-D-Glucose 6-phosphate <=> D-Fructose 6-phosphate (R13199, EC 5.3.1.9). Catalysed by glucose-6-phosphate isomerase: GKQ23_21995.
D-Glucose 1-phosphate <=> D-Glucose 6-phosphate (R08639, EC 5.4.2.2). Catalysed by phosphoglucomutase: GKQ23_17410.
D-Glucose 6-phosphate <=> D-Glucose. ATP + D-Glucose <=> ADP + D-Glucose 6-phosphate (R00299, EC 2.7.1.2). Catalysed by glucokinase: GKQ23_07660.
D-Glucose <=> D-Glucono-1,5-lactone. D-Glucose + Quinone <=> D-Glucono-1,5-lactone + Hydroquinone (R00305, EC 1.1.5.9). Catalysed by glucose dehydrogenase: GKQ23_00845.
D-Glucono-1,5-lactone <=> D-Gluconic acid. D-Glucono-1,5-lactone + H2O <=> D-Gluconic acid (R01519, EC 3.1.1.17). Catalysed by gluconolactonase: GKQ23_21560.
D-Gluconic acid <=> 6-Phospho-D-gluconate. ATP + D-Gluconic acid <=> ADP + 6-Phospho-D-gluconate (R01737, EC 2.7.1.12). Catalysed by gluconokinase: gntK (GKQ23_02680).
D-Glucose <=> D-Glucono-1,5-lactone. D-Glucose + Ubiquinone <=> D-Glucono-1,5-lactone + Ubiquinol (R06620, EC 1.1.5.2). Catalysed by quinoprotein glucose dehydrogenase: GKQ23_09540, GKQ23_17815.
D-Glucose 6-phosphate <=> D-Fructose 6-phosphate (R00771, EC 5.3.1.9). Catalysed by glucose-6-phosphate isomerase: GKQ23_21995.
1D-myo-Inositol 3-phosphate <=> myo-Inositol. 1D-myo-Inositol 3-phosphate + H2O <=> myo-Inositol + Orthophosphate (R01187, EC 3.1.3.25). Catalysed by myo-inositol-1(or 4)-monophosphatase: suhB (GKQ23_06935), GKQ23_09565.
myo-Inositol <=> 2,4,6/3,5-Pentahydroxycyclohexanone. myo-Inositol + NAD+ <=> 2,4,6/3,5-Pentahydroxycyclohexanone + NADH + H+ (R01183, EC 1.1.1.18). Catalysed by myo-inositol 2-dehydrogenase / D-chiro-inositol 1-dehydrogenase: GKQ23_02370, GKQ23_02510, iolG (GKQ23_10135), GKQ23_11705.
Starch <=> D-Glucose 1-phosphate. Starch + Orthophosphate <=> Amylose + D-Glucose 1-phosphate (R02111, EC 2.4.1.1). Catalysed by glycogen phosphorylase: malP (GKQ23_00120), GKQ23_02715, malP (GKQ23_02745); 4-alpha-glucanotransferase: malQ (GKQ23_00125), malQ (GKQ23_02750).
Starch <=> Maltose + Dextrin. Starch <=> Dextrin + Maltose (R02112, EC 3.2.1.1). Catalysed by alpha-amylase: amyA (GKQ23_14670).
Maltodextrin <=> Maltose. Maltodextrin + H2O <=> Maltose (R11262, EC 3.2.1.1). Catalysed by alpha-amylase: amyA.
alpha,alpha-Trehalose <=> D-Glucose. alpha,alpha-Trehalose + H2O <=> 2 D-Glucose (R00010, EC 3.2.1.28). Catalysed by alpha,alpha-trehalase: treA (GKQ23_10005), treF (GKQ23_21510).
L-Homoserine <=> O-Succinyl-L-homoserine. Succinyl-CoA + L-Homoserine <=> CoA + O-Succinyl-L-homoserine (R01777, EC 2.3.1.46). Catalysed by homoserine O-acetyltransferase/O-succinyltransferase: GKQ23_17935; homoserine O-succinyltransferase/O-acetyltransferase: metA (GKQ23_22055).
O-Succinyl-L-homoserine <=> Succinate + L-Cystathionine. O-Succinyl-L-homoserine + L-Cysteine <=> L-Cystathionine + Succinate (R03260, EC 2.5.1.48). Catalysed by cystathionine gamma-synthase: metB (GKQ23_22765).
Succinate <=> Fumarate. Succinate + NAD+ <=> Fumarate + NADH + H+ (R00402, EC 1.3.1.6). Catalysed by fumarate reductase (NADH): GKQ23_10210.
Succinate <=> Succinyl-CoA. ATP + Succinate + CoA <=> ADP + Orthophosphate + Succinyl-CoA (R00405, EC 6.2.1.5). Catalysed by succinyl-CoA synthetase alpha subunit: sucD (GKQ23_17320); succinyl-CoA synthetase beta subunit: sucC (GKQ23_17325).
Succinate <=> Fumarate. Quinone + Succinate <=> Hydroquinone + Fumarate (R02164, EC 1.3.5.1). Catalysed by succinate dehydrogenase flavoprotein subunit: sdhA (GKQ23_17345); succinate dehydrogenase iron-sulfur subunit: sdhB (GKQ23_17340); succinate dehydrogenase cytochrome b subunit: sdhC (GKQ23_17355); succinate dehydrogenase membrane anchor subunit: sdhD (GKQ23_17350).
L-Threonine <=> 2-Oxobutanoate. L-Threonine <=> 2-Oxobutanoate + Ammonia (R00996, EC 4.3.1.19). Catalysed by threonine dehydratase: GKQ23_09595, ilvA; L-serine/L-threonine ammonia-lyase: GKQ23_09590.
Fe-coproporphyrin III <=> Coproporphyrin III. Fe-coproporphyrin III + 2 H+ <=> Coproporphyrin III + Fe2+ (R11329, EC 4.99.1.9). Catalysed by protoporphyrin/coproporphyrin ferrochelatase: GKQ23_18375.
Aminofructose 6-phosphate <=> Iminoerythrose 4-phosphate. Aminofructose 6-phosphate + D-Ribose 5-phosphate <=> Iminoerythrose 4-phosphate + Sedoheptulose 7-phosphate (R06590, EC 2.2.1.1). Catalysed by transketolase: GKQ23_01045, GKQ23_01050, tkt.
AMP <=> ADP. ATP + AMP <=> 2 ADP (R00127, EC 2.7.4.3). Catalysed by adenylate kinase: GKQ23_18380.
IMP <=> 1-(5'-Phosphoribosyl)-5-formamido-4-imidazolecarboxamide. IMP + H2O <=> 1-(5'-Phosphoribosyl)-5-formamido-4-imidazolecarboxamide (R01127, EC 3.5.4.10). Catalysed by phosphoribosylaminoimidazolecarboxamide formyltransferase / IMP cyclohydrolase: purH (GKQ23_22090).
IMP <=> Xanthosine 5'-phosphate. IMP + NAD+ + H2O <=> Xanthosine 5'-phosphate + NADH + H+ (R01130, EC 1.1.1.205). Catalysed by IMP dehydrogenase: guaB (GKQ23_07055).
Xanthosine 5'-phosphate <=> Xanthine. Xanthosine 5'-phosphate + Diphosphate <=> Xanthine + 5-Phospho-alpha-D-ribose 1-diphosphate (R02142, EC 2.4.2.22, 2.4.2.8). Catalysed by hypoxanthine phosphoribosyltransferase: GKQ23_19640; xanthine phosphoribosyltransferase: GKQ23_19010.
Xanthosine 5'-phosphate <=> Xanthosine. Xanthosine 5'-phosphate + H2O <=> Xanthosine + Orthophosphate (R02719, EC 3.1.3.5). Catalysed by 5'/3'-nucleotidase: surE (GKQ23_05900), surE (GKQ23_12355); 5'-nucleotidase / UDP-sugar diphosphatase: ushA (GKQ23_18355).
Xanthosine <=> Xanthine. Xanthosine + Orthophosphate <=> Xanthine + alpha-D-Ribose 1-phosphate (R02297, EC 2.4.2.1). Catalysed by purine-nucleoside phosphorylase: xapA (GKQ23_09655); purine-nucleoside phosphorylase: deoD (GKQ23_20395); purine/pyrimidine-nucleoside phosphorylase: ppnP (GKQ23_18840).
L-Asparagine <=> L-Aspartate. L-Asparagine + H2O <=> L-Aspartate + Ammonia (R00485, EC 3.5.1.1). Catalysed by L-asparaginase: ansA (GKQ23_13390); L-asparaginase / beta-aspartyl-peptidase: GKQ23_16550.
Sulfate <=> Adenylyl sulfate. ATP + Sulfate <=> Diphosphate + Adenylyl sulfate (R00529, EC 2.7.7.4). Catalysed by sulfate adenylyltransferase subunit 1: cysN (GKQ23_05855); sulfate adenylyltransferase subunit 2: cysD (GKQ23_05850).
L-Asparagine <=> L-Aspartate. ATP + L-Aspartate + L-Glutamine + H2O <=> AMP + Diphosphate + L-Asparagine + L-Glutamate (R00578, EC 6.3.5.4). Catalysed by asparagine synthase (glutamine-hydrolysing): asnB (GKQ23_04205), GKQ23_17475.
N-Acetylornithine <=> L-Ornithine. N-Acetylornithine + H2O <=> Acetate + L-Ornithine (R00669, EC 3.5.1.16). Catalysed by acetylornithine deacetylase: argE (GKQ23_22745).
Ethanol <=> Acetaldehyde. Ethanol + NADP+ <=> Acetaldehyde + NADPH + H+ (R00746, EC 1.1.1.2). Catalysed by alcohol/geraniol dehydrogenase (NADP+): GKQ23_02420; alcohol dehydrogenase (NADP+): GKQ23_01630, GKQ23_21850.
Ethanol <=> Acetaldehyde. Ethanol + NAD+ <=> Acetaldehyde + NADH + H+ (R00754, EC 1.1.1.1). Catalysed by S-(hydroxymethyl)glutathione dehydrogenase / alcohol dehydrogenase: GKQ23_08775; acetaldehyde dehydrogenase / alcohol dehydrogenase: adhE (GKQ23_13305).
5-Phosphoribosylamine <=> 5-Phospho-alpha-D-ribose 1-diphosphate. 5-Phosphoribosylamine + Diphosphate + L-Glutamate <=> L-Glutamine + 5-Phospho-alpha-D-ribose 1-diphosphate + H2O (R01072, EC 2.4.2.14). Catalysed by amidophosphoribosyltransferase: purF (GKQ23_08120).
L-Leucine <=> 4-Methyl-2-oxopentanoate. L-Leucine + 2-Oxoglutarate <=> 4-Methyl-2-oxopentanoate + L-Glutamate (R01090, EC 2.6.1.42). Catalysed by branched-chain amino acid aminotransferase: GKQ23_14905, GKQ23_22625.
Butanoyl-CoA <=> Crotonoyl-CoA. Butanoyl-CoA + NAD+ <=> Crotonoyl-CoA + NADH + H+ (R01171, EC 1.3.1.44). Catalysed by enoyl-[acyl-carrier protein] reductase / trans-2-enoyl-CoA reductase (NAD+): fabV (GKQ23_11695).
alpha-D-Glucose <=> beta-D-Glucose (R01602, EC 5.1.3.3). Catalysed by aldose 1-epimerase: galM (GKQ23_17180).
beta-D-Glucose <=> beta-D-Glucose 6-phosphate. ATP + beta-D-Glucose <=> ADP + beta-D-Glucose 6-phosphate (R01600, EC 2.7.1.2). Catalysed by glucokinase: GKQ23_07660.
Apo-[acyl-carrier protein] <=> Acyl-carrier protein. CoA + Apo-[acyl-carrier protein] <=> Adenosine 3',5'-bisphosphate + Acyl-carrier protein (R01625, EC 2.7.8.7). Catalysed by holo-[acyl-carrier protein] synthase: GKQ23_06835; enterobactin synthetase component D / holo-[acyl-carrier protein] synthase: GKQ23_08535.
alpha-D-Glucose <=> alpha-D-Glucose 6-phosphate. ATP + alpha-D-Glucose <=> ADP + alpha-D-Glucose 6-phosphate (R01786, EC 2.7.1.2). Catalysed by glucokinase: GKQ23_07660.
(S)-3-Hydroxybutanoyl-CoA <=> Acetoacetyl-CoA. (S)-3-Hydroxybutanoyl-CoA + NAD+ <=> Acetoacetyl-CoA + NADH + H+ (R01975, EC 1.1.1.35). Catalysed by 3-hydroxyacyl-CoA dehydrogenase / enoyl-CoA hydratase / 3-hydroxybutyryl-CoA epimerase: fadJ (GKQ23_07940); 3-hydroxyacyl-CoA dehydrogenase / enoyl-CoA hydratase / 3-hydroxybutyryl-CoA epimerase / enoyl-CoA isomerase: fadB (GKQ23_22295).
N-Acetylornithine <=> N-Acetyl-L-glutamate 5-semialdehyde. N-Acetylornithine + 2-Oxoglutarate <=> N-Acetyl-L-glutamate 5-semialdehyde + L-Glutamate (R02283, EC 2.6.1.11). Catalysed by acetylornithine/N-succinyldiaminopimelate aminotransferase: astC (GKQ23_02920).
Prunasin <=> Mandelonitrile. Prunasin + H2O <=> Mandelonitrile + D-Glucose (R02558, EC 3.2.1.21). Catalysed by beta-glucosidase: GKQ23_04935, bglX.
(R,R)-Butane-2,3-diol <=> (R)-Acetoin. (R,R)-Butane-2,3-diol + NAD+ <=> (R)-Acetoin + NADH + H+ (R02946, EC 1.1.1.4). Catalysed by (R,R)-butanediol dehydrogenase / meso-butanediol dehydrogenase / diacetyl reductase: GKQ23_09495.
Prunasin <=> Amygdalin. Prunasin + D-Glucose <=> Amygdalin + H2O (R02985, EC 3.2.1.21). Catalysed by beta-glucosidase: GKQ23_04935, bglX.
(S)-3-Hydroxybutanoyl-CoA <=> Crotonoyl-CoA. (S)-3-Hydroxybutanoyl-CoA <=> Crotonoyl-CoA + H2O (R03026, EC 4.2.1.17). Catalysed by 3-hydroxyacyl-CoA dehydrogenase / enoyl-CoA hydratase / 3-hydroxybutyryl-CoA epimerase: fadJ; 3-hydroxyacyl-CoA dehydrogenase / enoyl-CoA hydratase / 3-hydroxybutyryl-CoA epimerase / enoyl-CoA isomerase: fadB.
5-Phosphoribosylamine <=> 5'-Phosphoribosylglycinamide. ATP + 5-Phosphoribosylamine + Glycine <=> ADP + Orthophosphate + 5'-Phosphoribosylglycinamide (R04144, EC 6.3.4.13). Catalysed by phosphoribosylamine---glycine ligase: purD (GKQ23_22095).
5'-Phosphoribosylglycinamide <=> 5'-Phosphoribosyl-N-formylglycinamide. 10-Formyltetrahydrofolate + 5'-Phosphoribosylglycinamide <=> Tetrahydrofolate + 5'-Phosphoribosyl-N-formylglycinamide (R04325, EC 2.1.2.2). Catalysed by phosphoribosylglycinamide formyltransferase 1: purN (GKQ23_07210).
5'-Phosphoribosyl-N-formylglycinamide <=> 2-(Formamido)-N1-(5'-phosphoribosyl)acetamidine. ATP + 5'-Phosphoribosyl-N-formylglycinamide + L-Glutamine + H2O <=> ADP + Orthophosphate + 2-(Formamido)-N1-(5'-phosphoribosyl)acetamidine + L-Glutamate (R04463, EC 6.3.5.3). Catalysed by phosphoribosylformylglycinamidine synthase: purL (GKQ23_06880).
2-(Formamido)-N1-(5'-phosphoribosyl)acetamidine <=> Aminoimidazole ribotide. ATP + 2-(Formamido)-N1-(5'-phosphoribosyl)acetamidine <=> ADP + Orthophosphate + Aminoimidazole ribotide (R04208, EC 6.3.3.1). Catalysed by phosphoribosylformylglycinamidine cyclo-ligase: purM (GKQ23_07215).
Aminoimidazole ribotide <=> 5-Carboxyamino-1-(5-phospho-D-ribosyl)imidazole. ATP + Aminoimidazole ribotide + HCO3- <=> ADP + Orthophosphate + 5-Carboxyamino-1-(5-phospho-D-ribosyl)imidazole (R07404, EC 6.3.4.18). Catalysed by 5-(carboxyamino)imidazole ribonucleotide synthase: purK (GKQ23_18215).
5-Carboxyamino-1-(5-phospho-D-ribosyl)imidazole <=> 1-(5-Phospho-D-ribosyl)-5-amino-4-imidazolecarboxylate (R07405, EC 5.4.99.18). Catalysed by 5-(carboxyamino)imidazole ribonucleotide mutase: purE (GKQ23_18210).
1-(5-Phospho-D-ribosyl)-5-amino-4-imidazolecarboxylate <=> 1-(5'-Phosphoribosyl)-5-amino-4-(N-succinocarboxamide)-imidazole. ATP + 1-(5-Phospho-D-ribosyl)-5-amino-4-imidazolecarboxylate + L-Aspartate <=> ADP + Orthophosphate + 1-(5'-Phosphoribosyl)-5-amino-4-(N-succinocarboxamide)-imidazole (R04591, EC 6.3.2.6). Catalysed by phosphoribosylaminoimidazole-succinocarboxamide synthase: purC (GKQ23_07285).
1-(5'-Phosphoribosyl)-5-amino-4-(N-succinocarboxamide)-imidazole <=> 1-(5'-Phosphoribosyl)-5-amino-4-imidazolecarboxamide. 1-(5'-Phosphoribosyl)-5-amino-4-(N-succinocarboxamide)-imidazole <=> Fumarate + 1-(5'-Phosphoribosyl)-5-amino-4-imidazolecarboxamide (R04559, EC 4.3.2.2). Catalysed by adenylosuccinate lyase: purB (GKQ23_09885).
1-(5'-Phosphoribosyl)-5-amino-4-imidazolecarboxamide <=> 1-(5'-Phosphoribosyl)-5-formamido-4-imidazolecarboxamide. 10-Formyltetrahydrofolate + 1-(5'-Phosphoribosyl)-5-amino-4-imidazolecarboxamide <=> Tetrahydrofolate + 1-(5'-Phosphoribosyl)-5-formamido-4-imidazolecarboxamide (R04560, EC 2.1.2.3). Catalysed by phosphoribosylaminoimidazolecarboxamide formyltransferase / IMP cyclohydrolase: purH.
5'-Phosphoribosylglycinamide <=> 5'-Phosphoribosyl-N-formylglycinamide. Formate + ATP + 5'-Phosphoribosylglycinamide <=> ADP + Orthophosphate + 5'-Phosphoribosyl-N-formylglycinamide (R06974, EC 6.3.1.21). Catalysed by phosphoribosylglycinamide formyltransferase 2: purT (GKQ23_14055).
(2S,3S)-3-Hydroxy-2-methylbutanoyl-CoA <=> 2-Methylacetoacetyl-CoA. (2S,3S)-3-Hydroxy-2-methylbutanoyl-CoA + NAD+ <=> 2-Methylacetoacetyl-CoA + NADH + H+ (R04203, EC 1.1.1.35). Catalysed by 3-hydroxyacyl-CoA dehydrogenase / enoyl-CoA hydratase / 3-hydroxybutyryl-CoA epimerase: fadJ; 3-hydroxyacyl-CoA dehydrogenase / enoyl-CoA hydratase / 3-hydroxybutyryl-CoA epimerase / enoyl-CoA isomerase: fadB.
(2S,3S)-3-Hydroxy-2-methylbutanoyl-CoA <=> 2-Methylbut-2-enoyl-CoA. (2S,3S)-3-Hydroxy-2-methylbutanoyl-CoA <=> 2-Methylbut-2-enoyl-CoA + H2O (R04204, EC 4.2.1.17). Catalysed by 3-hydroxyacyl-CoA dehydrogenase / enoyl-CoA hydratase / 3-hydroxybutyryl-CoA epimerase: fadJ; 3-hydroxyacyl-CoA dehydrogenase / enoyl-CoA hydratase / 3-hydroxybutyryl-CoA epimerase / enoyl-CoA isomerase: fadB.
2-Octaprenyl-6-methoxy-1,4-benzoquinone <=> 2-Octaprenyl-3-methyl-6-methoxy-1,4-benzoquinone. 2-Octaprenyl-6-methoxy-1,4-benzoquinone + S-Adenosyl-L-methionine <=> 2-Octaprenyl-3-methyl-6-methoxy-1,4-benzoquinone + S-Adenosyl-L-homocysteine (R04990). Catalysed by demethylmenaquinone methyltransferase / 2-methoxy-6-polyprenyl-1,4-benzoquinol methylase: ubiE.
2-Octaprenyl-3-methyl-5-hydroxy-6-methoxy-1,4-benzoquinone <=> Ubiquinone-8. 2-Octaprenyl-3-methyl-5-hydroxy-6-methoxy-1,4-benzoquinone + S-Adenosyl-L-methionine <=> Ubiquinone-8 + S-Adenosyl-L-homocysteine (R05614, EC 2.1.1.64). Catalysed by 2-polyprenyl-6-hydroxyphenyl methylase / 3-demethylubiquinone-9 3-methyltransferase: ubiG.
Ethanol <=> Acetaldehyde. Ethanol + Ubiquinone <=> Acetaldehyde + Ubiquinol (R09479, EC 1.1.5.5). Catalysed by alcohol dehydrogenase (quinone), cytochrome c subunit: GKQ23_21610.
meso-2,3-Butanediol <=> (S)-Acetoin. meso-2,3-Butanediol + NAD+ <=> (S)-Acetoin + NADH + H+ (R10504, EC 1.1.1.-). Catalysed by (R,R)-butanediol dehydrogenase / meso-butanediol dehydrogenase / diacetyl reductase: GKQ23_09495.
Links Sinigrin and Sinigrin-6-phosphate. Sinigrin + Protein N(pi)-phospho-L-histidine <=> Sinigrin-6-phosphate + Protein histidine (R13791, EC 2.7.1.-). Catalysed by beta-glucoside PTS system EIICBA component: GKQ23_04755, GKQ23_04855, bglF (GKQ23_12600), GKQ23_14965.
UDP-glucose <=> D-Glucose 1-phosphate. UTP + D-Glucose 1-phosphate <=> Diphosphate + UDP-glucose (R00289, EC 2.7.7.9). Catalysed by UTP--glucose-1-phosphate uridylyltransferase: galF (GKQ23_09065), galU (GKQ23_13330).
D-Fructose <=> D-Fructose 6-phosphate. ATP + D-Fructose <=> ADP + D-Fructose 6-phosphate (R00760, EC 2.7.1.4). Catalysed by fructokinase: GKQ23_09970, GKQ23_10455, GKQ23_18830.
Sucrose <=> D-Fructose. Sucrose + H2O <=> D-Fructose + D-Glucose (R00801, EC 3.2.1.20, 3.2.1.26). Catalysed by alpha-glucosidase: GKQ23_23620; beta-fructofuranosidase: GKQ23_10440, GKQ23_18120.
UDP-glucose <=> alpha,alpha'-Trehalose 6-phosphate. UDP-glucose + alpha-D-Glucose 6-phosphate <=> UDP + alpha,alpha'-Trehalose 6-phosphate (R02737, EC 2.4.1.15). Catalysed by trehalose 6-phosphate synthase: otsA (GKQ23_14365).
alpha,alpha'-Trehalose 6-phosphate <=> alpha,alpha-Trehalose. alpha,alpha'-Trehalose 6-phosphate + H2O <=> alpha,alpha-Trehalose + Orthophosphate (R02778, EC 3.1.3.12). Catalysed by trehalose 6-phosphate phosphatase: otsB (GKQ23_14370).
Enzyme N6-(dihydrolipoyl)lysine + NAD+ <=> Enzyme N6-(lipoyl)lysine + NADH + H+ (R07618, EC 1.8.1.4). Catalysed by dihydrolipoyl dehydrogenase: lpdA.
Sinigrin-6-phosphate + H2O <=> Allyl isothiocyanate + Sulfate + D-Glucose 6-phosphate (R13792, EC 3.2.1.86). Catalysed by 6-phospho-beta-glucosidase: GKQ23_01310, GKQ23_04675, GKQ23_04680, ascB (GKQ23_04760), GKQ23_04850, ascB (GKQ23_08530), GKQ23_09560, ascB (GKQ23_12605), GKQ23_14960.

[Other genes on the map]
glpE (GKQ23_02730): (GenBank) thiosulfate sulfurtransferase GlpE [K02439; EC 2.8.1.1]
plsX (GKQ23_15360): (GenBank) phosphate acyltransferase PlsX [K03621; EC 2.3.1.274]
GKQ23_03930: SCP2 domain-containing protein [K24843]

[Modules complete in this genome]
Valine/isoleucine biosynthesis, pyruvate => valine / 2-oxobutanoate => isoleucine (M00019)
Cysteine biosynthesis, serine => cysteine (M00021)
Tryptophan biosynthesis, chorismate => tryptophan (M00023)
Phenylalanine biosynthesis, chorismate => phenylpyruvate => phenylalanine (M00024)
Riboflavin biosynthesis, plants and bacteria, GTP => riboflavin/FMN/FAD (M00125)
C10-C20 isoprenoid biosynthesis, bacteria (M00364)
Histidine biosynthesis, PRPP => histidine (M00026)
Glyoxylate cycle (M00012)
Ubiquinone biosynthesis, prokaryotes, chorismate (+ polyprenyl-PP) => ubiquinol (M00117)
Pantothenate biosynthesis, valine/L-aspartate => pantothenate (M00119)
Threonine biosynthesis, aspartate => homoserine => threonine (M00018)
Heme biosynthesis, plants and bacteria, glutamate => heme (M00121)
C5 isoprenoid biosynthesis, non-mevalonate pathway (M00096)
Trehalose biosynthesis, D-glucose-1P => trehalose (M00565)
Leucine biosynthesis, 2-oxoisovalerate => 2-oxoisocaproate (M00432)
Siroheme biosynthesis, glutamyl-tRNA => siroheme (M00846)
dTDP-L-Rha biosynthesis, Glc-1P => dTDP-L-Rha (M00793)
Kanosamine biosynthesis, glucose-6P => kanosamine (M00877)
Ubiquinone biosynthesis, O2-independent, prokaryotes, chorismate (+ polyprenyl-PP) => ubiquinol (M00989)
